AGORA2 Streptococcus pneumoniae GA16121: Purine synthesis
Organism: Streptococcus pneumoniae GA16121
11 reactions and 10 genes.

reaction | equation | compartment | EC | gene rule | PMID
adenylsuccinate lyase | N6-(1,2-Dicarboxyethyl)-AMP <=> AMP + Fumarate | cytosol | 4.3.2.2 | SPAR38_RS03885 | -
adenylosuccinate lyase | (S)-2-[5-Amino-1-(5-phospho-D-ribosyl)imidazole-4-carboxamido]succinate <=> 5-Amino-1-(5-Phospho-D-ribosyl)imidazole-4-carboxamide + Fumarate | cytosol | 4.3.2.2 | SPAR38_RS03885 | -
Phosphoribosylaminoimidazolecarboxamide Formyltransferase | 10-Formyltetrahydrofolate + 5-Amino-1-(5-Phospho-D-ribosyl)imidazole-4-carboxamide <=> 5-Formamido-1-(5-phospho-D-ribosyl)imidazole-4-carboxamide + 5,6,7,8-Tetrahydrofolate | cytosol | 2.1.2.3 | 760779.3.36_12.peg | -
IMP Cyclohydrolase | H2O + IMP <=> 5-Formamido-1-(5-phospho-D-ribosyl)imidazole-4-carboxamide | cytosol | 2.1.2.3, 3.5.4.10 | 760779.3.36_12.peg | -
Glutamine Phosphoribosyldiphosphate Amidotransferase | L-glutamine + H2O + 5-Phospho-alpha-D-ribose 1-diphosphate => L-glutamate + Diphosphate + 5-Phospho-beta-D-ribosylamine | cytosol | 2.4.2.14 | 760779.3.33.peg | -
phosphoribosylglycinamide synthetase | ATP + Glycine + 5-Phospho-beta-D-ribosylamine => ADP + N1-(5-Phospho-D-ribosyl)glycinamide + H+ + phosphate | cytosol | 6.3.4.13 | 760779.3.37.peg | -
phosphoribosylglycinamide formyltransferase, irreversible | 10-Formyltetrahydrofolate + N1-(5-Phospho-D-ribosyl)glycinamide => N2-Formyl-N1-(5-phospho-D-ribosyl)glycinamide + H+ + 5,6,7,8-Tetrahydrofolate | cytosol | 2.1.2.2 | 760779.3.35_3.peg | -
Phosphoribosylformylglycinamidine Synthase | ATP + N2-Formyl-N1-(5-phospho-D-ribosyl)glycinamide + L-glutamine + H2O => ADP + 2-(Formamido)-N1-(5-phospho-D-ribosyl)acetamidine + L-glutamate + H+ + phosphate | cytosol | 6.3.5.3 | 760779.3.32_5_6.peg or 760779.3.32_5_6.peg | -
phosphoribosylaminoimidazole synthase | ATP + 2-(Formamido)-N1-(5-phospho-D-ribosyl)acetamidine => ADP + 5-amino-1-(5-phospho-D-ribosyl)imidazole + 2 H+ + phosphate | cytosol | 6.3.3.1 | 760779.3.34_8.peg | -
Phosphoribosylaminoimidazole carboxylase | 5-amino-1-(5-phospho-D-ribosyl)imidazole + ATP + Bicarbonate => 5-amino-1-(5-phospho-D-ribosyl)imidazole-4-carboxylate + ADP + H+ + phosphate | cytosol | 4.1.1.21 | 760779.3.40_9.peg | -
phosphoribosylaminoimidazolesuccinocarboxamide synthase | 5-amino-1-(5-phospho-D-ribosyl)imidazole-4-carboxylate + L-aspartate + ATP => (S)-2-[5-Amino-1-(5-phospho-D-ribosyl)imidazole-4-carboxamido]succinate + ADP + H+ + phosphate | cytosol | 6.3.2.6 | 760779.3.30_10.peg or 760779.3.31_10.peg | -

Genes: SPAR38_RS03885, 760779.3.36_12.peg, 760779.3.40_9.peg, 760779.3.35_3.peg, 760779.3.33.peg, 760779.3.37.peg, 760779.3.34_8.peg, 760779.3.30_10.peg, 760779.3.31_10.peg, 760779.3.32_5_6.peg